One subsystem of Burkholderia.gladioli_2_model (LanCong07/maize), a genome-scale metabolic model of Burkholderia gladioli: 28 reactions and 3 genes.
The model file names no subsystems; reactions are grouped by the subsystem or pathway that their identifiers have in BiGG, VMH, KEGG or MetaCyc, so a group may be only a fragment of its pathway.

1. 1-deoxy-D-xylulose 5-phosphate synthase, EC 2.2.1.7
   Glyceraldehyde 3-phosphate + H+ + Pyruvate -> CO2 + 1-deoxy-D-xylulose 5-phosphate  (cytosol)
   Genes: bin1_SPAdes_re_assembly_contigs_fa_38
   Rhea 12605, 12606; KEGG R05636; MetaNetX MNXR97831

2. 1-deoxy-D-xylulose reductoisomerase, EC 1.1.1.267
   1-deoxy-D-xylulose 5-phosphate + H+ + Nicotinamide adenine dinucleotide phosphate - reduced -> 2-C-methyl-D-erythritol 4-phosphate + Nicotinamide adenine dinucleotide phosphate  (cytosol)
   Rhea 13717, 13718; KEGG R05688; MetaNetX MNXR97830

3. Pyridoxine 5'-phosphate synthase
   1-deoxy-D-xylulose 5-phosphate + Nicotinamide adenine dinucleotide + O-Phospho-4-hydroxy-L-threonine -> CO2 + 2 H2O + H+ + Nicotinamide adenine dinucleotide - reduced + Pyridoxine 5'-phosphate + Phosphate  (cytosol)
   MetaNetX MNXR102439

4. Pyridoxine 5'-phosphate oxidase, EC 1.4.3.5
   O2 + Pyridoxine 5'-phosphate -> Hydrogen peroxide + Pyridoxal 5'-phosphate  (cytosol)
   Rhea 15149, 15150; KEGG R00278; MetaNetX MNXR102438

5. Pyridoxal 5-phosphate synthase, EC 4.3.3.6
   Glyceraldehyde 3-phosphate + L-Glutamine + D-Ribulose 5-phosphate <-> L-Glutamate + 3 H2O + H+ + Phosphate + Pyridoxal 5'-phosphate  (cytosol)
   KEGG R07456; MetaNetX MNXR103369

6. O-Phospho-4-hydroxy-L-threonine:2-oxoglutarate aminotransferase, EC 2.6.1.52
   L-Glutamate + 2-Oxo-3-hydroxy-4-phosphobutanoate <-> 2-Oxoglutarate + O-Phospho-4-hydroxy-L-threonine  (cytosol)
   Rhea 16573, 16574; KEGG R05085; MetaNetX MNXR102169

7. Erythrose 4-phosphate dehydrogenase, EC 1.2.1.72
   D-Erythrose 4-phosphate + H2O + Nicotinamide adenine dinucleotide <-> 4-Phospho-D-erythronate + 2 H+ + Nicotinamide adenine dinucleotide - reduced  (cytosol)
   Rhea 12056, 12057; KEGG R01825; MetaNetX MNXR97842

8. Erythronate 4-phosphate (4per) dehydrogenase, EC 1.1.1.290
   4-Phospho-D-erythronate + Nicotinamide adenine dinucleotide <-> H+ + Nicotinamide adenine dinucleotide - reduced + 2-Oxo-3-hydroxy-4-phosphobutanoate  (cytosol)
   Rhea 18829, 18830; KEGG R04210; MetaNetX MNXR102495

9. GDP diphosphokinase, EC 2.7.6.5
   ATP + GDP -> AMP + H+ + Guanosine 3',5'-bis(diphosphate)  (cytosol)
   Genes: bin1_SPAdes_re_assembly_contigs_fa_39
   Rhea 28098, 28099; MetaNetX MNXR100088

10. Guanosine-3',5'-bis(diphosphate) 3'-diphosphatase, EC 3.1.7.2
   H2O + Guanosine 3',5'-bis(diphosphate) -> GDP + Diphosphate  (cytosol)
   Genes: bin1_SPAdes_re_assembly_contigs_fa_39
   Rhea 14253, 14254; KEGG R00336; MetaNetX MNXR103109

11. Guanosine 3'-diphosphate 5'-triphosphate 3'-diphosphatase, EC 3.1.7.2
   Guanosine 3'-diphosphate 5'-triphosphate + H2O -> GTP + Diphosphate  (cytosol)
   Genes: bin1_SPAdes_re_assembly_contigs_fa_39
   Rhea 33055, 33056; MetaNetX MNXR100094

12. 2-C-methyl-D-erythritol 2,4-cyclodiphosphate synthase, EC 4.6.1.12
   2-phospho-4-(cytidine 5'-diphospho)-2-C-methyl-D-erythritol -> 2-C-methyl-D-erythritol 2,4-cyclodiphosphate + CMP  (cytosol)
   Rhea 23864, 23865; KEGG R05637; MetaNetX MNXR101424

13. 2C-methyl-D-erythritol 2,4 cyclodiphosphate dehydratase
   2-C-methyl-D-erythritol 2,4-cyclodiphosphate + Nicotinamide adenine dinucleotide - reduced -> 1-hydroxy-2-methyl-2-(E)-butenyl 4-diphosphate + H2O + Nicotinamide adenine dinucleotide  (cytosol)
   MetaNetX MNXR101448

14. 1-hydroxy-2-methyl-2-(E)-butenyl 4-diphosphate reductase (ipdp), EC 1.17.1.2
   1-hydroxy-2-methyl-2-(E)-butenyl 4-diphosphate + H+ + Nicotinamide adenine dinucleotide - reduced -> H2O + Isopentenyl diphosphate + Nicotinamide adenine dinucleotide  (cytosol)
   MetaNetX MNXR100874

15. Dimethylallyltranstransferase, EC 2.5.1.1
   Dimethylallyl diphosphate + Isopentenyl diphosphate -> Geranyl diphosphate + Diphosphate  (cytosol)
   Rhea 22408, 22409; KEGG R01658; MetaNetX MNXR97512

16. Geranyltranstransferase, EC 2.5.1.10
   Geranyl diphosphate + Isopentenyl diphosphate -> Farnesyl diphosphate + Diphosphate  (cytosol)
   Rhea 19361, 19362; KEGG R02003; MetaNetX MNXR99634

17. Octaprenyl pyrophosphate synthase, EC 2.5.1.90
   Farnesyl diphosphate + 5 Isopentenyl diphosphate -> All-trans-Octaprenyl diphosphate + 5 Diphosphate  (cytosol)
   Rhea 27798, 27799; KEGG R09248; MetaNetX MNXR102153

18. 1,4-dihydroxy-2-naphthoate octaprenyltransferase
   1,4-Dihydroxy-2-naphthoate + All-trans-Octaprenyl diphosphate -> 2-Demethylmenaquinone 8 + CO2 + H+ + Diphosphate  (cytosol)
   MetaNetX MNXR97406

19. S-adenosylmethione:2-demethylmenaquinone methyltransferase
   2-Demethylmenaquinone 8 + S-Adenosyl-L-methionine -> S-Adenosyl-L-homocysteine + H+ + Menaquinone 8  (cytosol)
   MetaNetX MNXR95823

20. Isopentenyl-diphosphate D-isomerase, EC 5.3.3.2
   Isopentenyl diphosphate <-> Dimethylallyl diphosphate  (cytosol)
   Rhea 23284, 23285; KEGG R01123; MetaNetX MNXR100796

21. Naphthoate synthase, EC 4.1.3.36
   O-Succinylbenzoyl-CoA -> Coenzyme A + 1,4-Dihydroxy-2-naphthoate  (cytosol)
   Rhea 15525, 15526; KEGG R04150; MetaNetX MNXR102012

22. Porphobilinogen synthase, EC 4.2.1.24
   2 5-Amino-4-oxopentanoate -> 2 H2O + H+ + Porphobilinogen  (cytosol)
   Rhea 24064, 24065; KEGG R00036; MetaNetX MNXR103095

23. Hydroxymethylbilane synthase, EC 2.5.1.61, 4.3.1.8
   H2O + 4 Porphobilinogen -> Hydroxymethylbilane + 4 Ammonium  (cytosol)
   Rhea 13185, 13186; KEGG R00084; MetaNetX MNXR100658

24. Uroporphyrinogen-III synthase, EC 4.2.1.75
   Hydroxymethylbilane -> H2O + Uroporphyrinogen III  (cytosol)
   Rhea 18965, 18966; KEGG R03165; MetaNetX MNXR105139

25. Uroporphyrinogen methyltransferase, EC 2.1.1.107
   2 S-Adenosyl-L-methionine + Uroporphyrinogen III -> 2 S-Adenosyl-L-homocysteine + Dihydrosirohydrochlorin + H+  (cytosol)
   Genes: bin1_SPAdes_re_assembly_contigs_fa_87
   Rhea 32459, 32460; KEGG R03194; MetaNetX MNXR105137

26. Sirohydrochlorin dehydrogenase (NAD), EC 1.3.1.76
   Dihydrosirohydrochlorin + Nicotinamide adenine dinucleotide -> H+ + Nicotinamide adenine dinucleotide - reduced + Sirohydrochlorin  (cytosol)
   Genes: bin1_SPAdes_re_assembly_contigs_fa_87
   Rhea 15613, 15614; KEGG R03947; MetaNetX MNXR104373

27. Sirohydrochlorin ferrochelatase, EC 4.99.1.4
   Fe2+ + Sirohydrochlorin -> 3 H+ + Siroheme  (cytosol)
   Genes: bin1_SPAdes_re_assembly_contigs_fa_87
   Rhea 24360, 24361; KEGG R02864; MetaNetX MNXR104375

28. Riboflavin kinase, EC 2.7.1.26
   ATP + Riboflavin C17H20N4O6 -> ADP + FMN C17H19N4O9P + H+  (cytosol)
   Rhea 14357, 14358; KEGG R00549; MetaNetX MNXR103429

Subsystem: Cofactor and Prosthetic Group Biosynthesis